One subsystem of model (SysBioChalmers/EnzymeConstrained_humanModels), a genome-scale metabolic model of Homo sapiens: 17 reactions and 14 genes.

1. Medium-Chain Acyl Coenzyme A Dehydrogenase, EC 1.3.8.7, 1.3.8.8, 1.3.8.9, 1.3.99.-
   (13Z)-eicosenoyl-CoA + FAD => FADH2 + trans,cis-2,13-eicosadienoyl-CoA  (mitochondria)
   Genes: ACADVL or ACADL or ACADM or ACAD9

2. Enoyl Coenzyme A Hydratase, EC 4.2.1.17
   H2O + trans,cis-2,13-eicosadienoyl-CoA => 3(S)-hydroxy-13-cis-eicosenoyl-CoA  (mitochondria)
   Genes: HADHA or EHHADH or ECHS1

3. 3-Hydroxyacyl Coenzyme A Dehydrogenase, EC 1.1.1.35, 1.1.1.211
   3(S)-hydroxy-13-cis-eicosenoyl-CoA + NAD+ => 3-oxo-13-cis-eicosenoyl-CoA + H+ + NADH  (mitochondria)
   Genes: HSD17B10 or HADHA or HADH

4. Acetyl Coenzyme A C-Acyltransferase, EC 2.3.1.16, 1.1.1.211
   3-oxo-13-cis-eicosenoyl-CoA + CoA => acetyl-CoA + cis-vaccenoyl-CoA  (mitochondria)
   Genes: HADHA or HADHB or ACAA2

5. Medium-Chain Acyl Coenzyme A Dehydrogenase, EC 1.3.8.7, 1.3.8.8, 1.3.8.9, 1.3.99.-
   cis-vaccenoyl-CoA + FAD => FADH2 + trans,cis-octadeca-2,11-dienoyl-CoA  (mitochondria)
   Genes: ACADVL or ACADL or ACADM or ACAD9

6. Enoyl Coenzyme A Hydratase, EC 4.2.1.17
   H2O + trans,cis-octadeca-2,11-dienoyl-CoA => (S)-3-hydroxy-11-cis-octadecenoyl-CoA  (mitochondria)
   Genes: HADHA or EHHADH or ECHS1

7. 3-Hydroxyacyl Coenzyme A Dehydrogenase, EC 1.1.1.35, 1.1.1.211
   (S)-3-hydroxy-11-cis-octadecenoyl-CoA + NAD+ => 3-oxo-11-cis-octadecenoyl-CoA + H+ + NADH  (mitochondria)
   Genes: HSD17B10 or HADHA or HADH

8. Acetyl Coenzyme A C-Acyltransferase, EC 2.3.1.16, 1.1.1.211
   3-oxo-11-cis-octadecenoyl-CoA + CoA => acetyl-CoA + palmitoleoyl-CoA  (mitochondria)
   Genes: HADHA or HADHB or ACAA2

9. HMR_3250, EC 1.3.8.7, 1.3.8.8, 1.3.8.9, 1.3.99.-
   FAD + palmitoleoyl-CoA => FADH2 + trans,cis-hexadeca-2,9-dienoyl-CoA  (mitochondria)
   Genes: ACADVL or ACADL or ACADM or ACAD9
   Evidence: PMID 1047780, 8973539, 11135616

10. HMR_3252, EC 4.2.1.17
   H2O + trans,cis-hexadeca-2,9-dienoyl-CoA => (S)-3-hydroxypalmitoleoyl-CoA  (mitochondria)
   Genes: HADHA or EHHADH or ECHS1
   Evidence: PMID 9920399, 10407780, 9568246, 7923814

11. HMR_3254, EC 1.1.1.35, 1.1.1.211
   (S)-3-hydroxypalmitoleoyl-CoA + NAD+ => 3-oxopalmitoleoyl-CoA + H+ + NADH  (mitochondria)
   Genes: HSD17B10 or HADHA or HADH
   Evidence: PMID 7923814, 8319713, 11427448, 9920399

12. HMR_3256, EC 2.3.1.16, 1.1.1.211
   3-oxopalmitoleoyl-CoA + CoA => (7Z)-tetradecenoyl-CoA + acetyl-CoA  (mitochondria)
   Genes: HADHA or HADHB or ACAA2
   Evidence: PMID 7923814, 9920399, 9568246

13. HMR_3258, EC 1.3.8.7, 1.3.8.8, 1.3.8.9, 1.3.99.-
   (7Z)-tetradecenoyl-CoA + FAD => FADH2 + trans,cis-myristo-2,7-dienoyl-CoA  (mitochondria)
   Genes: ACADVL or ACADL or ACADM or ACAD9
   Evidence: PMID 1047780, 8973539, 11135616

14. HMR_3260, EC 4.2.1.17
   H2O + trans,cis-myristo-2,7-dienoyl-CoA => cis-(3S)-hydroxytetradec-7-enoyl-CoA  (mitochondria)
   Genes: HADHA or EHHADH or ECHS1
   Evidence: PMID 9568246, 7923814, 9920399, 10407780

15. HMR_3262, EC 1.1.1.35, 1.1.1.211
   cis-(3S)-hydroxytetradec-7-enoyl-CoA + NAD+ => 3-oxomyrist-7-enoyl-CoA + H+ + NADH  (mitochondria)
   Genes: HSD17B10 or HADHA or HADH
   Evidence: PMID 8319713, 11427448, 9920399, 7923814

16. HMR_3264, EC 2.3.1.16, 1.1.1.211
   3-oxomyrist-7-enoyl-CoA + CoA => (5Z)-dodecenoyl-CoA + acetyl-CoA  (mitochondria)
   Genes: HADHA or HADHB or ACAA2
   Evidence: PMID 9920399, 9568246, 7923814

17. HMR_3272, EC 5.3.3.8, 5.3.3.-
   (2E)-dodecenoyl-CoA <=> (5Z)-dodecenoyl-CoA  (mitochondria)
   Genes: ECH1 or ECI1 or ECI2
   Evidence: PMID 8486162

Subsystem: Beta oxidation of unsaturated fatty acids (n-7) (mitochondrial)